Organism: Methanocaldococcus fervens
Category: Metabolite Pathway / Metabolic
Propagated by homology from SMP0653518

## Summary
The metabolism of 1-Acyl-sn-glycero-3-phosphoethanolamine compounds represents a tightly coordinated sequence of biosynthetic and degradative processes that connect lipid metabolism with central carbon pathways such as glycolysis. The pathway typically begins with the formation of glycerol 3-phosphate, generated through the NADPH-dependent reduction of dihydroxyacetone phosphate (DHAP) by glycerol-3-phosphate dehydrogenase, linking the lipid pathway to glycolytic intermediates. This glycerol 3-phosphate then serves as a foundational scaffold for phospholipid biosynthesis. In the first acylation step, glycerol-3-phosphate acyltransferase transfers an acyl group from a corresponding acyl-CoA (such as lauroyl-, myristoyl-, or palmitoyl-CoA) to the sn-1 position, producing a lysophosphatidic acid (LysoPA) species. A second acyl chain, typically unsaturated, is added at the sn-2 position by 1-acylglycerol-3-phosphate O-acyltransferase, forming a fully acylated phosphatidic acid (PA). This PA is then activated by CDP-diglyceride synthetase using cytidine triphosphate (CTP) to yield CDP-diacylglycerol (CDP-DG), a key intermediate in the biosynthesis of phospholipids. Through the action of phosphatidylserine synthase, L-serine is incorporated to form phosphatidylserine (PS), which is subsequently decarboxylated by phosphatidylserine decarboxylase to produce phosphatidylethanolamine (PE). This PE can then undergo N-acylation of its ethanolamine headgroup, catalyzed by phospholipase A1, which transfers an additional acyl group (often saturated) from an acyl-CoA to form 1-Acyl-sn-glycero-3-phosphoethanolamine (N-acyl-PE). At this point, the N-acyl-PE molecule may function as a membrane-associated signaling or structural lipid. However, it can also be routed back into central metabolism. Glycerophosphoryl diester phosphodiesterase hydrolyzes the compound to yield 1-acyl-sn-glycerol 3-phosphate, ethanolamine, and a proton. The liberated ethanolamine is further catabolized by ethanolamine ammonia-lyase, which converts it into acetaldehyde and ammonia. Acetaldehyde is then oxidized by acetaldehyde dehydrogenase in the presence of NAD⁺ and Coenzyme A to form acetyl-CoA, a core metabolic intermediate that feeds directly into the TCA cycle or glycolysis via the acetyl-CoA.

Pathway: 2-Acyl-sn-glycero-3-phosphoethanolamine (N-C16:0) metabolism (SMP0683505)